One subsystem of model_w_kdg_ex (C-CoMP-STC/GEM-mit1002), a genome-scale metabolic model of an organism or community that the file does not name: 37 reactions and 19 genes.
The model file names no subsystems; reactions are grouped by the subsystem or pathway that their identifiers have in BiGG, VMH, KEGG or MetaCyc, so a group may be only a fragment of its pathway.

reaction | equation | compartment | EC | gene rule | PMID
(3R)-3-Hydroxybutanoyl-[acyl-carrier-protein] hydro-lyase | (3R)-3-Hydroxyoctanoyl-ACP ⇌ H2O + (2E)-Octenoyl-[acp] | cytosol | 4.2.1.59 | fabA [WP_014949559.1] or fabZ [WP_014948562.1] | -
Octanoyl-[acyl-carrier protein]:malonyl-CoA C-acyltransferase(decarboxylating, oxoacyl- and enoyl-reducing) | NADH + H+ + (2E)-Octenoyl-[acp] → NAD + Octanoyl-ACP | cytosol | 1.3.1.9 | ter [WP_049586958.1] | -
Octanoyl-[acyl-carrier protein]:malonyl-[acyl-carrier-protein] C-acyltransferase (decarboxylating) | H+ + Octanoyl-ACP + Malonyl-acyl-carrierprotein- → CO2 + 3-oxodecanoyl-acp + ACP | cytosol | 2.3.1.41, 2.3.1.179 | G_WP_014949212.1 [WP_014949212.1] or fabB [WP_014949953.1] or fabF [WP_049588746.1] | -
(3R)-3-Hydroxydecanoyl-[acyl-carrier-protein]:NADP+ oxidoreductase | NADP + (3R)-3-Hydroxydecanoyl-ACP ⇌ NADPH + H+ + 3-oxodecanoyl-acp | cytosol | 1.1.1.100 | fabG [WP_014976326.1] | -
[Acyl-carrier-protein] acetyltransferase | CoA + hexadecanoyl-acp ⇌ Palmitoyl-CoA + ACP | cytosol | - | fabD [WP_049588745.1] | -
Malonyl-CoA:[acyl-carrier-protein] S-malonyltransferase | Malonyl-CoA + ACP ⇌ CoA + Malonyl-acyl-carrierprotein- | cytosol | 2.3.1.39 | acpP [WP_012518211.1] and fabD [WP_049588745.1] | -
butyryl-[acyl-carrier protein]:malonyl-[acyl-carrier-protein] C-acyltransferase (decarboxylating) | H+ + Butyryl-ACP + Malonyl-acyl-carrierprotein- → CO2 + 3-Oxohexanoyl-[acp] + ACP | cytosol | 2.3.1.41, 2.3.1.179 | G_WP_014949212.1 [WP_014949212.1] or fabB [WP_014949953.1] or fabF [WP_049588746.1] | -
(3R)-3-Hydroxyhexanoyl-[acyl-carrier-protein]:NADP+ oxidoreductase | NADP + (3R)-3-Hydroxyhexanoyl-ACP ⇌ NADPH + H+ + 3-Oxohexanoyl-[acp] | cytosol | 1.1.1.100 | fabG [WP_014976326.1] | -
acetyl-CoA:[acyl-carrier-protein] S-acetyltransferase | Acetyl-CoA + ACP ⇌ CoA + Acetyl-ACP | cytosol | 2.3.1.38 | acpP [WP_012518211.1] | -
Acyl-[acyl-carrier-protein]:malonyl-[acyl-carrier-protein] C-acyltransferase (decarboxylating) | H+ + Malonyl-acyl-carrierprotein- + Acetyl-ACP → CO2 + Acetoacetyl-ACP + ACP | cytosol | 2.3.1.41, 2.3.1.179 | G_WP_014949212.1 [WP_014949212.1] or fabB [WP_014949953.1] or fabF [WP_049588746.1] | -
(3R)-3-Hydroxybutanoyl-[acyl-carrier protein]:NADP+ oxidoreductase | NADP + (R)-3-Hydroxybutanoyl-[acyl-carrier protein] ⇌ NADPH + H+ + Acetoacetyl-ACP | cytosol | 1.1.1.100 | fabG [WP_014976326.1] | -
hexanoyl-[acyl-carrier protein]:malonyl-[acyl-carrier-protein] C-acyltransferase (decarboxylating) | H+ + Hexanoyl-ACP + Malonyl-acyl-carrierprotein- → CO2 + 3-oxooctanoyl-acp + ACP | cytosol | 2.3.1.41, 2.3.1.179 | G_WP_014949212.1 [WP_014949212.1] or fabB [WP_014949953.1] or fabF [WP_049588746.1] | -
(3R)-3-Hydroxyoctanoyl-[acyl-carrier-protein]:NADP+ oxidoreductase | NADP + (3R)-3-Hydroxyoctanoyl-ACP ⇌ NADPH + H+ + 3-oxooctanoyl-acp | cytosol | 1.1.1.100 | fabG [WP_014976326.1] | -
FabH | Acetyl-CoA + H+ + Malonyl-acyl-carrierprotein- → CoA + CO2 + Acetoacetyl-ACP | cytosol | 2.3.1.180 | G_WP_014949212.1 [WP_014949212.1] | -
Decanoyl-[acyl-carrier protein]:malonyl-[acyl-carrier-protein] C-acyltransferase (decarboxylating) | H+ + Decanoyl-ACP + Malonyl-acyl-carrierprotein- → CO2 + 3-oxododecanoyl-acp + ACP | cytosol | 2.3.1.41, 2.3.1.179 | G_WP_014949212.1 [WP_014949212.1] or fabB [WP_014949953.1] or fabF [WP_049588746.1] | -
(3R)-3-Hydroxydodecanoyl-[acyl-carrier-protein]:NADP+ oxidoreductase | NADP + (3R)-3-Hydroxydodecanoyl-ACP ⇌ NADPH + H+ + 3-oxododecanoyl-acp | cytosol | 1.1.1.100 | fabG [WP_014976326.1] | -
dodecanoyl-[acyl-carrier-protein]:malonyl-[acyl-carrier-protein] C-acyltransferase (decarboxylating) | H+ + Dodecanoyl-ACP + Malonyl-acyl-carrierprotein- → CO2 + 3-oxotetradecanoyl-acp + ACP | cytosol | 2.3.1.41, 2.3.1.179 | G_WP_014949212.1 [WP_014949212.1] or fabB [WP_014949953.1] or fabF [WP_049588746.1] | -
(3R)-3-Hydroxytetradecanoyl-[acyl-carrier-protein]:NADP+ oxidoreductase | NADP + HMA ⇌ NADPH + H+ + 3-oxotetradecanoyl-acp | cytosol | 1.1.1.100 | fabG [WP_014976326.1] | -
Tetradecanoyl-[acyl-carrier protein]:malonyl-[acyl-carrier-protein] C-acyltransferase (decarboxylating) | H+ + Myristoyl-ACP + Malonyl-acyl-carrierprotein- → CO2 + 3-oxohexadecanoyl-acp + ACP | cytosol | 2.3.1.41, 2.3.1.179 | G_WP_014949212.1 [WP_014949212.1] or fabB [WP_014949953.1] or fabF [WP_049588746.1] | -
(3R)-3-Hydroxypalmitoyl-[acyl-carrier-protein]:NADP+ oxidoreductase | NADP + R-3-hydroxypalmitoyl-acyl-carrierprotein- ⇌ NADPH + H+ + 3-oxohexadecanoyl-acp | cytosol | 1.1.1.100 | fabG [WP_014976326.1] | -
biotin-carboxyl-carrier-protein:carbon-dioxide ligase (ADP-forming) | ATP + H2CO3 + Holo-[carboxylase] → ADP + Phosphate + H+ + Carboxybiotin-carboxyl-carrier protein | cytosol | 6.3.4.14 | G_WP_039222269.1 [WP_039222269.1] and G_WP_014951276.1 [WP_014951276.1] and accC [WP_039228980.1] | -
(3R)-3-Hydroxybutanoyl-[acyl-carrier-protein] hydro-lyase | (R)-3-Hydroxybutanoyl-[acyl-carrier protein] ⇌ H2O + (2E)-Butenoyl-ACP | cytosol | 4.2.1.59 | fabA [WP_014949559.1] or fabZ [WP_014948562.1] | -
Butyryl-[acyl-carrier protein]:malonyl-CoA C-acyltransferase(decarboxylating, oxoacyl- and enoyl-reducing) | NADH + H+ + (2E)-Butenoyl-ACP → NAD + Butyryl-ACP | cytosol | 1.3.1.9 | ter [WP_049586958.1] | -
(3R)-3-Hydroxypalmitoyl-[acyl-carrier-protein] hydro-lyase | HMA ⇌ H2O + (2E)-Tetradecenoyl-[acp] | cytosol | 4.2.1.59 | fabA [WP_014949559.1] or fabZ [WP_014948562.1] | -
Tetradecanoyl-[acyl-carrier protein]:malonyl-CoA C-acyltransferase(decarboxylating, oxoacyl- and enoyl-reducing) | NADH + H+ + (2E)-Tetradecenoyl-[acp] → NAD + Myristoyl-ACP | cytosol | 1.3.1.9 | ter [WP_049586958.1] | -
fatty-acid--CoA ligase (hexadecenoate), peroxisomal | ATP + CoA + (9Z)-Hexadecenoate [c0] → PPi + AMP + Hexadecenoyl-CoA | cytosol | - | acsL [WP_049587062.1] or G_WP_049587639.1 [WP_049587639.1] or fadD [WP_014950005.1] or G_WP_049586144.1 [WP_049586144.1] or G_WP_049588937.1 [WP_049588937.1] | -
(3R)-3-Hydroxybutanoyl-[acyl-carrier-protein] hydro-lyase | (3R)-3-Hydroxyhexanoyl-ACP ⇌ H2O + (2E)-Hexenoyl-[acp] | cytosol | 4.2.1.59 | fabA [WP_014949559.1] or fabZ [WP_014948562.1] | -
Hexanoyl-[acyl-carrier protein]:malonyl-CoA C-acyltransferase(decarboxylating, oxoacyl- and enoyl-reducing) | NADH + H+ + (2E)-Hexenoyl-[acp] → NAD + Hexanoyl-ACP | cytosol | 1.3.1.9 | ter [WP_049586958.1] | -
Palmitate:CoA ligase (AMP-forming) | ATP + CoA + Palmitate → PPi + AMP + H+ + Palmitoyl-CoA | cytosol | 6.2.1.3 | acsL [WP_049587062.1] or G_WP_049587639.1 [WP_049587639.1] or fadD [WP_014950005.1] or G_WP_049586144.1 [WP_049586144.1] or G_WP_049588937.1 [WP_049588937.1] | -
(3R)-3-Hydroxybutanoyl-[acyl-carrier-protein] hydro-lyase | (3R)-3-Hydroxydodecanoyl-ACP ⇌ H2O + (2E)-Dodecenoyl-[acp] | cytosol | 4.2.1.59 | fabA [WP_014949559.1] or fabZ [WP_014948562.1] | -
Dodecanoyl-[acyl-carrier protein]:malonyl-CoA C-acyltransferase(decarboxylating, oxoacyl- and enoyl-reducing) | NADH + H+ + (2E)-Dodecenoyl-[acp] → NAD + Dodecanoyl-ACP | cytosol | 1.3.1.9 | ter [WP_049586958.1] | -
Acetyl-CoA:carbon-dioxide ligase (ADP-forming) | ATP + Acetyl-CoA + H2CO3 → ADP + Phosphate + H+ + Malonyl-CoA | cytosol | 6.4.1.2 | accA [WP_049585989.1] or G_WP_014949945.1 [WP_014949945.1] | -
(3R)-3-Hydroxypalmitoyl-[acyl-carrier-protein] hydro-lyase | R-3-hydroxypalmitoyl-acyl-carrierprotein- ⇌ H2O + (2E)-Hexadecenoyl-[acp] | cytosol | 4.2.1.59 | fabA [WP_014949559.1] or fabZ [WP_014948562.1] | -
Hexadecanoyl-[acyl-carrier protein]:malonyl-CoA C-acyltransferase(decarboxylating, oxoacyl- and enoyl-reducing) | NADH + H+ + (2E)-Hexadecenoyl-[acp] → NAD + hexadecanoyl-acp | cytosol | 1.3.1.9 | ter [WP_049586958.1] | -
(3R)-3-Hydroxybutanoyl-[acyl-carrier-protein] hydro-lyase | (3R)-3-Hydroxydecanoyl-ACP ⇌ H2O + (2E)-Decenoyl-[acp] | cytosol | 4.2.1.59 | fabA [WP_014949559.1] or fabZ [WP_014948562.1] | -
Decanoyl-[acyl-carrier protein]:malonyl-CoA C-acyltransferase(decarboxylating, oxoacyl- and enoyl-reducing) | NADH + H+ + (2E)-Decenoyl-[acp] → NAD + Decanoyl-ACP | cytosol | 1.3.1.9 | ter [WP_049586958.1] | -
decenoyl-[acyl-carrier-protein] delta2-trans-delta3-cis-isomerase | (2E)-Decenoyl-[acp] ⇌ (3Z)-Decenoyl-ACP | cytosol | 5.3.3.14 | fabA [WP_014949559.1] or fabA [WP_014949559.1] | -

Genes: fabA, fabZ, G_WP_014949212.1, fabB, fabF, G_WP_039222269.1, G_WP_014951276.1, accC, ter, fabD, fabG, acpP, acsL, G_WP_049587639.1, fadD, G_WP_049586144.1, G_WP_049588937.1, accA, G_WP_014949945.1

Subsystem: Fatty acid biosynthesis